A KEGG organism pathway
Organism: Aeromonas media (Prokaryotes > Bacteria > other Gammaproteobacteria > Aeromonas)
The steps and any description are KEGG's general ones. This genome's genes are matched to them by orthology.
Only part of this genome's gene assignments is listed here. (part 2 of 7)

Reaction sequence 8
Step 6: D-erythro-1-(Imidazol-4-yl)glycerol 3-phosphate <=> 3-(Imidazol-4-yl)-2-oxopropyl phosphate. D-erythro-1-(Imidazol-4-yl)glycerol 3-phosphate <=> 3-(Imidazol-4-yl)-2-oxopropyl phosphate + H2O (R03457, EC 4.2.1.19). Catalysed by imidazoleglycerol-phosphate dehydratase / histidinol-phosphatase: B224_2207.
Step 7: 3-(Imidazol-4-yl)-2-oxopropyl phosphate <=> L-Histidinol phosphate. L-Histidinol phosphate + 2-Oxoglutarate <=> 3-(Imidazol-4-yl)-2-oxopropyl phosphate + L-Glutamate (R03243, EC 2.6.1.9). Catalysed by histidinol-phosphate aminotransferase: B224_2209.
Step 8: L-Histidinol phosphate <=> L-Histidinol. L-Histidinol phosphate + H2O <=> L-Histidinol + Orthophosphate (R03013, EC 3.1.3.15). Catalysed by imidazoleglycerol-phosphate dehydratase / histidinol-phosphatase: B224_2207.
Step 9: L-Histidinol <=> L-Histidinal. L-Histidinol + NAD+ <=> L-Histidinal + NADH + H+ (R03012, EC 1.1.1.23). Catalysed by histidinol dehydrogenase: B224_2210.
Step 10: L-Histidinal <=> L-Histidine. L-Histidinal + H2O + NAD+ <=> L-Histidine + NADH + H+ (R01163, EC 1.1.1.23). Catalysed by histidinol dehydrogenase: B224_2210.

Reaction sequence 9
Step 1: UDP-N-acetyl-alpha-D-glucosamine <=> UDP-3-O-(3-hydroxytetradecanoyl)-N-acetylglucosamine. (3R)-3-Hydroxytetradecanoyl-[acyl-carrier protein] + UDP-N-acetyl-alpha-D-glucosamine <=> Acyl-carrier protein + UDP-3-O-(3-hydroxytetradecanoyl)-N-acetylglucosamine (R04567, EC 2.3.1.129). Catalysed by UDP-N-acetylglucosamine acyltransferase: B224_4048.
Step 2: UDP-3-O-(3-hydroxytetradecanoyl)-N-acetylglucosamine <=> UDP-3-O-(3-hydroxytetradecanoyl)-D-glucosamine. UDP-3-O-(3-hydroxytetradecanoyl)-N-acetylglucosamine + H2O <=> UDP-3-O-(3-hydroxytetradecanoyl)-D-glucosamine + Acetate (R04587, EC 3.5.1.108). Catalysed by UDP-3-O-[3-hydroxymyristoyl] N-acetylglucosamine deacetylase: B224_0102.
Step 3: UDP-3-O-(3-hydroxytetradecanoyl)-D-glucosamine <=> UDP-2,3-bis(3-hydroxytetradecanoyl)glucosamine. UDP-3-O-(3-hydroxytetradecanoyl)-D-glucosamine + (3R)-3-Hydroxytetradecanoyl-[acyl-carrier protein] <=> UDP-2,3-bis(3-hydroxytetradecanoyl)glucosamine + Acyl-carrier protein (R04550, EC 2.3.1.191). Catalysed by UDP-3-O-[3-hydroxymyristoyl] glucosamine N-acyltransferase: B224_4050.
Step 4: UDP-2,3-bis(3-hydroxytetradecanoyl)glucosamine <=> Lipid X. UDP-2,3-bis(3-hydroxytetradecanoyl)glucosamine + H2O <=> UMP + Lipid X (R04549, EC 3.6.1.54). Catalysed by UDP-2,3-diacylglucosamine hydrolase: B224_3066.
Step 5: UDP-2,3-bis(3-hydroxytetradecanoyl)glucosamine + Lipid X <=> Lipid A disaccharide. UDP-2,3-bis(3-hydroxytetradecanoyl)glucosamine + Lipid X <=> UDP + Lipid A disaccharide (R04606, EC 2.4.1.182). Catalysed by lipid-A-disaccharide synthase: B224_4047.
Step 6: Lipid A disaccharide <=> 2,3,2'3'-Tetrakis(3-hydroxytetradecanoyl)-D-glucosaminyl-1,6-beta-D-glucosamine 1,4'-bisphosphate. ATP + Lipid A disaccharide <=> ADP + 2,3,2'3'-Tetrakis(3-hydroxytetradecanoyl)-D-glucosaminyl-1,6-beta-D-glucosamine 1,4'-bisphosphate (R04657, EC 2.7.1.130). Catalysed by tetraacyldisaccharide 4'-kinase: B224_3087.
Step 7: 2,3,2'3'-Tetrakis(3-hydroxytetradecanoyl)-D-glucosaminyl-1,6-beta-D-glucosamine 1,4'-bisphosphate <=> 3-Deoxy-D-manno-octulosonyl-lipid IV(A). 2,3,2'3'-Tetrakis(3-hydroxytetradecanoyl)-D-glucosaminyl-1,6-beta-D-glucosamine 1,4'-bisphosphate + CMP-3-deoxy-D-manno-octulosonate <=> 3-Deoxy-D-manno-octulosonyl-lipid IV(A) + CMP (R04658, EC 2.4.99.12). Catalysed by 3-deoxy-D-manno-octulosonic-acid transferase: B224_5239.
Step 8: 3-Deoxy-D-manno-octulosonyl-lipid IV(A) <=> KDO2-lipid IVA. 3-Deoxy-D-manno-octulosonyl-lipid IV(A) + CMP-3-deoxy-D-manno-octulosonate <=> KDO2-lipid IVA + CMP (R05074, EC 2.4.99.13). Catalysed by 3-deoxy-D-manno-octulosonic-acid transferase: B224_5239.
Step 9: KDO2-lipid IVA <=> Lauroyl-KDO2-lipid IV(A). Dodecanoyl-[acyl-carrier protein] + KDO2-lipid IVA <=> Lauroyl-KDO2-lipid IV(A) + Acyl-carrier protein (R05146, EC 2.3.1.241). Catalysed by Kdo2-lipid IVA lauroyltransferase/acyltransferase: B224_4790.
Step 10: Lauroyl-KDO2-lipid IV(A) <=> KDO2-lipid A. Tetradecanoyl-[acp] + Lauroyl-KDO2-lipid IV(A) <=> KDO2-lipid A + Acyl-carrier protein (R05075, EC 2.3.1.243). Catalysed by lauroyl-Kdo2-lipid IVA myristoyltransferase: B224_2092.

Reaction sequence 10 (genes listed for only part of it)
Step 1: L-Glutamate <=> L-Glutamyl-tRNA(Glu). tRNA(Glu) + L-Glutamate + ATP <=> L-Glutamyl-tRNA(Glu) + Diphosphate + AMP (R05578, EC 6.1.1.17). Catalysed by glutamyl-tRNA synthetase: B224_0668.
Step 2: L-Glutamyl-tRNA(Glu) <=> (S)-4-Amino-5-oxopentanoate. L-Glutamyl-tRNA(Glu) + NADPH + H+ <=> (S)-4-Amino-5-oxopentanoate + tRNA(Glu) + NADP+ (R04109, EC 1.2.1.70). Catalysed by glutamyl-tRNA reductase: B224_1042.
Step 3: (S)-4-Amino-5-oxopentanoate <=> 5-Aminolevulinate. 5-Aminolevulinate <=> (S)-4-Amino-5-oxopentanoate (R02272, EC 5.4.3.8). Catalysed by glutamate-1-semialdehyde 2,1-aminomutase: B224_0513.
Step 4: 5-Aminolevulinate <=> Porphobilinogen. 2 5-Aminolevulinate <=> Porphobilinogen + 2 H2O (R00036, EC 4.2.1.24). Catalysed by porphobilinogen synthase: B224_5595.
Step 5: Porphobilinogen <=> Hydroxymethylbilane. 4 Porphobilinogen + H2O <=> Hydroxymethylbilane + 4 Ammonia (R00084, EC 2.5.1.61). Catalysed by hydroxymethylbilane synthase: B224_5962.
Step 6: Hydroxymethylbilane <=> Uroporphyrinogen III. Hydroxymethylbilane <=> Uroporphyrinogen III + H2O (R03165, EC 4.2.1.75). Catalysed by uroporphyrinogen-III synthase: B224_5964.
Step 7: Uroporphyrinogen III <=> Coproporphyrinogen III. Uroporphyrinogen III <=> Coproporphyrinogen III + 4 CO2 (R03197, EC 4.1.1.37). Catalysed by uroporphyrinogen decarboxylase: B224_0359.
Step 8: Coproporphyrinogen III <=> Protoporphyrinogen IX. Coproporphyrinogen III + Oxygen <=> Protoporphyrinogen IX + 2 CO2 + 2 H2O (R03220, EC 1.3.3.3). Catalysed by coproporphyrinogen III oxidase: B224_5489. Alternatively: Coproporphyrinogen III + 2 S-Adenosyl-L-methionine <=> Protoporphyrinogen IX + 2 CO2 + 2 L-Methionine + 2 5'-Deoxyadenosine (R06895, EC 1.3.98.3). Catalysed by oxygen-independent coproporphyrinogen III oxidase: B224_5496.
Step 9: Protoporphyrinogen IX <=> Protoporphyrin. Protoporphyrinogen IX + 3 Quinone <=> Protoporphyrin + 3 Hydroquinone (R09489, EC 1.3.5.3). Catalysed by menaquinone-dependent protoporphyrinogen oxidase: B224_5680.
Step 10: Protoporphyrin <=> Heme. Reaction R00310.

Reaction sequence 11
Step 1: L-Leucine <=> 4-Methyl-2-oxopentanoate. L-Leucine + 2-Oxoglutarate <=> 4-Methyl-2-oxopentanoate + L-Glutamate (R01090, EC 2.6.1.42). Catalysed by branched-chain amino acid aminotransferase: B224_5206.
Step 2: 4-Methyl-2-oxopentanoate + Enzyme N6-(lipoyl)lysine => [Dihydrolipoyllysine-residue (2-methylpropanoyl)transferase] S-(3-methylbutanoyl)dihydrolipoyllysine. 4-Methyl-2-oxopentanoate + Thiamin diphosphate <=> 3-Methyl-1-hydroxybutyl-ThPP + CO2 (R07601, EC 1.2.4.4). Catalysed by 2-oxoisovalerate dehydrogenase E1 component subunit alpha: B224_3292; 2-oxoisovalerate dehydrogenase E1 component subunit beta: B224_3291. Then: 3-Methyl-1-hydroxybutyl-ThPP + Enzyme N6-(lipoyl)lysine <=> [Dihydrolipoyllysine-residue (2-methylpropanoyl)transferase] S-(3-methylbutanoyl)dihydrolipoyllysine + Thiamin diphosphate (R07602, EC 1.2.4.4). Catalysed by 2-oxoisovalerate dehydrogenase E1 component subunit alpha: B224_3292; 2-oxoisovalerate dehydrogenase E1 component subunit beta: B224_3291.
Step 3: [Dihydrolipoyllysine-residue (2-methylpropanoyl)transferase] S-(3-methylbutanoyl)dihydrolipoyllysine <=> 3-Methylbutanoyl-CoA + Enzyme N6-(dihydrolipoyl)lysine. 3-Methylbutanoyl-CoA + Enzyme N6-(dihydrolipoyl)lysine <=> CoA + [Dihydrolipoyllysine-residue (2-methylpropanoyl)transferase] S-(3-methylbutanoyl)dihydrolipoyllysine (R04097, EC 2.3.1.168). Catalysed by 2-oxoisovalerate dehydrogenase E2 component (dihydrolipoyl transacylase): B224_3290.
Step 4: Enzyme N6-(dihydrolipoyl)lysine <=> Enzyme N6-(lipoyl)lysine. Reaction R07618 (B224_0125), as in step 6 of reaction sequence 3.
Step 5: From the product of step 3: 3-Methylbutanoyl-CoA <=> 3-Methylcrotonyl-CoA. 3-Methylbutanoyl-CoA + FAD <=> 3-Methylcrotonyl-CoA + FADH2 (R04095, EC 1.3.8.4). Catalysed by isovaleryl-CoA dehydrogenase: B224_2537.
Step 6: 3-Methylcrotonyl-CoA <=> 3-Methylglutaconyl-CoA. ATP + 3-Methylcrotonyl-CoA + HCO3- <=> ADP + Orthophosphate + 3-Methylglutaconyl-CoA (R04138, EC 6.4.1.4). Catalysed by 3-methylcrotonyl-CoA carboxylase alpha subunit: B224_2542; 3-methylcrotonyl-CoA carboxylase beta subunit: B224_2538.
Step 7: 3-Methylglutaconyl-CoA <=> (S)-3-Hydroxy-3-methylglutaryl-CoA. (S)-3-Hydroxy-3-methylglutaryl-CoA <=> 3-Methylglutaconyl-CoA + H2O (R02085, EC 4.2.1.18). Catalysed by methylglutaconyl-CoA hydratase: B224_2539.
Step 8: (S)-3-Hydroxy-3-methylglutaryl-CoA <=> Acetoacetate. (S)-3-Hydroxy-3-methylglutaryl-CoA <=> Acetyl-CoA + Acetoacetate (R01360, EC 4.1.3.4). Catalysed by hydroxymethylglutaryl-CoA lyase: B224_2543.

Reaction sequence 12
Step 1: Chorismate <=> Isochorismate (R01717, EC 5.4.4.2). Catalysed by isochorismate synthase: B224_1641; menaquinone-specific isochorismate synthase: B224_4841.
Step 2: Isochorismate <=> 2-Succinyl-5-enolpyruvyl-6-hydroxy-3-cyclohexene-1-carboxylate. Isochorismate + 2-Oxoglutarate <=> 2-Succinyl-5-enolpyruvyl-6-hydroxy-3-cyclohexene-1-carboxylate + CO2 (R08165, EC 2.2.1.9). Catalysed by 2-succinyl-5-enolpyruvyl-6-hydroxy-3-cyclohexene-1-carboxylate synthase: B224_4842.
Step 3: 2-Succinyl-5-enolpyruvyl-6-hydroxy-3-cyclohexene-1-carboxylate <=> (1R,6R)-6-Hydroxy-2-succinylcyclohexa-2,4-diene-1-carboxylate. 2-Succinyl-5-enolpyruvyl-6-hydroxy-3-cyclohexene-1-carboxylate <=> (1R,6R)-6-Hydroxy-2-succinylcyclohexa-2,4-diene-1-carboxylate + Pyruvate (R08166, EC 4.2.99.20). Catalysed by 2-succinyl-6-hydroxy-2,4-cyclohexadiene-1-carboxylate synthase: B224_4844.
Step 4: (1R,6R)-6-Hydroxy-2-succinylcyclohexa-2,4-diene-1-carboxylate <=> 2-Succinylbenzoate. 2-Succinylbenzoate + H2O <=> (1R,6R)-6-Hydroxy-2-succinylcyclohexa-2,4-diene-1-carboxylate (R04031, EC 4.2.1.113). Catalysed by o-succinylbenzoate synthase: B224_4847.
Step 5: 2-Succinylbenzoate <=> 2-Succinylbenzoyl-CoA. ATP + 2-Succinylbenzoate + CoA <=> AMP + Diphosphate + 2-Succinylbenzoyl-CoA (R04030, EC 6.2.1.26). Catalysed by o-succinylbenzoate---CoA ligase: B224_4849.
Step 6: 2-Succinylbenzoyl-CoA <=> 1,4-Dihydroxy-2-naphthoyl-CoA. 2-Succinylbenzoyl-CoA <=> 1,4-Dihydroxy-2-naphthoyl-CoA + H2O (R07263, EC 4.1.3.36). Catalysed by naphthoate synthase: B224_4846.
Step 7: 1,4-Dihydroxy-2-naphthoyl-CoA <=> 1,4-Dihydroxy-2-naphthoate. 1,4-Dihydroxy-2-naphthoyl-CoA + H2O <=> 1,4-Dihydroxy-2-naphthoate + CoA (R07262, EC 3.1.2.28). Catalysed by 1,4-dihydroxy-2-naphthoyl-CoA hydrolase: B224_2867.
Step 8: 1,4-Dihydroxy-2-naphthoate + all-trans-Polyprenyl diphosphate <=> Demethylmenaquinol. all-trans-Polyprenyl diphosphate + 1,4-Dihydroxy-2-naphthoate <=> Demethylmenaquinol + Diphosphate + CO2 (R10757, EC 2.5.1.74). Catalysed by 1,4-dihydroxy-2-naphthoate polyprenyltransferase: B224_4840.
Step 9: Demethylmenaquinol <=> Menaquinol. Demethylmenaquinol + S-Adenosyl-L-methionine <=> Menaquinol + S-Adenosyl-L-homocysteine (R09736, EC 2.1.1.163). Catalysed by demethylmenaquinone methyltransferase / 2-methoxy-6-polyprenyl-1,4-benzoquinol methylase: B224_5585.

Reaction sequence 13
Step 1: Chorismate <=> 4-Hydroxybenzoate. 4-Hydroxybenzoate + Pyruvate <=> Chorismate (R01302, EC 4.1.3.40). Catalysed by chorismate lyase: B224_5712.
Step 2: 4-Hydroxybenzoate + all-trans-Polyprenyl diphosphate <=> 4-Hydroxy-3-polyprenylbenzoate. all-trans-Polyprenyl diphosphate + 4-Hydroxybenzoate <=> 4-Hydroxy-3-polyprenylbenzoate + Diphosphate (R05000, EC 2.5.1.39). Catalysed by 4-hydroxybenzoate polyprenyltransferase: B224_5713.
Step 3: 4-Hydroxy-3-polyprenylbenzoate <=> 2-Polyprenylphenol. 2-Polyprenylphenol + CO2 <=> 4-Hydroxy-3-polyprenylbenzoate (R04985, EC 4.1.1.98). Catalysed by 4-hydroxy-3-polyprenylbenzoate decarboxylase: B224_5609; flavin prenyltransferase: B224_0477.
Step 4: 2-Polyprenylphenol <=> 2-Polyprenyl-6-hydroxyphenol. 2-Polyprenylphenol + NADPH + H+ + Oxygen <=> 2-Polyprenyl-6-hydroxyphenol + NADP+ + H2O (R08768, EC 1.14.13.240). Catalysed by 2-polyprenylphenol 6-hydroxylase: B224_2832.
Step 5: 2-Polyprenyl-6-hydroxyphenol <=> 2-Polyprenyl-6-methoxyphenol. 2-Polyprenyl-6-hydroxyphenol + S-Adenosyl-L-methionine <=> 2-Polyprenyl-6-methoxyphenol + S-Adenosyl-L-homocysteine (R08769, EC 2.1.1.222). Catalysed by 2-polyprenyl-6-hydroxyphenyl methylase / 3-demethylubiquinone-9 3-methyltransferase: B224_2382.
Step 6: 2-Polyprenyl-6-methoxyphenol <=> 2-Methoxy-6-all-trans-polyprenyl-1,4-benzoquinol. 2-Polyprenyl-6-methoxyphenol + Oxygen <=> 2-Methoxy-6-all-trans-polyprenyl-1,4-benzoquinol + H2O (R12658, EC 1.14.13.-). Catalysed by 2-octaprenyl-6-methoxyphenol hydroxylase: B224_2834.
Step 7: 2-Methoxy-6-all-trans-polyprenyl-1,4-benzoquinol <=> 5-Methoxy-2-methyl-3-(all-trans-polyprenyl)benzene-1,4-diol. S-Adenosyl-L-methionine + 2-Methoxy-6-all-trans-polyprenyl-1,4-benzoquinol <=> S-Adenosyl-L-homocysteine + 5-Methoxy-2-methyl-3-(all-trans-polyprenyl)benzene-1,4-diol (R09737, EC 2.1.1.201). Catalysed by demethylmenaquinone methyltransferase / 2-methoxy-6-polyprenyl-1,4-benzoquinol methylase: B224_5585.
Step 8: 5-Methoxy-2-methyl-3-(all-trans-polyprenyl)benzene-1,4-diol <=> 3-Demethylubiquinol. 5-Methoxy-2-methyl-3-(all-trans-polyprenyl)benzene-1,4-diol + Reduced acceptor + Oxygen <=> 3-Demethylubiquinol + Acceptor + H2O (R12067, EC 1.14.99.60). Catalysed by 3-demethoxyubiquinol 3-hydroxylase: B224_0968.
Step 9: 3-Demethylubiquinol <=> Ubiquinol. S-Adenosyl-L-methionine + 3-Demethylubiquinol <=> S-Adenosyl-L-homocysteine + Ubiquinol (R12657, EC 2.1.1.64). Catalysed by 2-polyprenyl-6-hydroxyphenyl methylase / 3-demethylubiquinone-9 3-methyltransferase: B224_2382.

Reaction sequence 14 (genes listed for only part of it)
Step 1: L-Aspartate <=> 4-Phospho-L-aspartate. ATP + L-Aspartate <=> ADP + 4-Phospho-L-aspartate (R00480, EC 2.7.2.4). Catalysed by aspartate kinase: B224_1547, B224_4714; bifunctional aspartokinase / homoserine dehydrogenase 2: B224_0306.
Step 2: 4-Phospho-L-aspartate <=> L-Aspartate 4-semialdehyde. Reaction R02291.
Step 3: L-Aspartate 4-semialdehyde <=> (2S,4S)-4-Hydroxy-2,3,4,5-tetrahydrodipicolinate. L-Aspartate 4-semialdehyde + Pyruvate <=> (2S,4S)-4-Hydroxy-2,3,4,5-tetrahydrodipicolinate + H2O (R10147, EC 4.3.3.7). Catalysed by 4-hydroxy-tetrahydrodipicolinate synthase: B224_4440.
Step 4: (2S,4S)-4-Hydroxy-2,3,4,5-tetrahydrodipicolinate <=> 2,3,4,5-Tetrahydrodipicolinate. 2,3,4,5-Tetrahydrodipicolinate + NAD+ + H2O <=> (2S,4S)-4-Hydroxy-2,3,4,5-tetrahydrodipicolinate + NADH + H+ (R04198, EC 1.17.1.8). Catalysed by 4-hydroxy-tetrahydrodipicolinate reductase: B224_3013. Alternatively: 2,3,4,5-Tetrahydrodipicolinate + NADP+ + H2O <=> (2S,4S)-4-Hydroxy-2,3,4,5-tetrahydrodipicolinate + NADPH + H+ (R04199, EC 1.17.1.8). Catalysed by 4-hydroxy-tetrahydrodipicolinate reductase: B224_3013.
Step 5: 2,3,4,5-Tetrahydrodipicolinate <=> N-Succinyl-2-L-amino-6-oxoheptanedioate. Succinyl-CoA + 2,3,4,5-Tetrahydrodipicolinate + H2O <=> CoA + N-Succinyl-2-L-amino-6-oxoheptanedioate (R04365, EC 2.3.1.117). Catalysed by 2,3,4,5-tetrahydropyridine-2,6-dicarboxylate N-succinyltransferase: B224_4070.
Step 6: N-Succinyl-2-L-amino-6-oxoheptanedioate <=> N-Succinyl-LL-2,6-diaminoheptanedioate. N-Succinyl-LL-2,6-diaminoheptanedioate + 2-Oxoglutarate <=> N-Succinyl-2-L-amino-6-oxoheptanedioate + L-Glutamate (R04475, EC 2.6.1.17). Catalysed by acetylornithine/N-succinyldiaminopimelate aminotransferase: B224_1017.
Step 7: N-Succinyl-LL-2,6-diaminoheptanedioate <=> LL-2,6-Diaminoheptanedioate. N-Succinyl-LL-2,6-diaminoheptanedioate + H2O <=> Succinate + LL-2,6-Diaminoheptanedioate (R02734, EC 3.5.1.18). Catalysed by succinyl-diaminopimelate desuccinylase: B224_3717.
Step 8: LL-2,6-Diaminoheptanedioate <=> meso-2,6-Diaminoheptanedioate (R02735, EC 5.1.1.7). Catalysed by diaminopimelate epimerase: B224_5953.
Step 9: meso-2,6-Diaminoheptanedioate <=> L-Lysine. meso-2,6-Diaminoheptanedioate <=> L-Lysine + CO2 (R00451, EC 4.1.1.20). Catalysed by diaminopimelate decarboxylase: B224_5955.

Reaction sequence 15 (genes listed for only part of it)
Step 1: GTP <=> 2,5-Diamino-6-(5-phospho-D-ribosylamino)pyrimidin-4(3H)-one. GTP + 4 H2O <=> Formate + 2,5-Diamino-6-(5-phospho-D-ribosylamino)pyrimidin-4(3H)-one + 2 Orthophosphate (R00425, EC 3.5.4.25). Catalysed by GTP cyclohydrolase II: B224_1853; 3,4-dihydroxy 2-butanone 4-phosphate synthase / GTP cyclohydrolase II: B224_0822.
Step 2: 2,5-Diamino-6-(5-phospho-D-ribosylamino)pyrimidin-4(3H)-one <=> 5-Amino-6-(5'-phosphoribosylamino)uracil. 2,5-Diamino-6-(5-phospho-D-ribosylamino)pyrimidin-4(3H)-one + H2O <=> 5-Amino-6-(5'-phosphoribosylamino)uracil + Ammonia (R03459, EC 3.5.4.26). Catalysed by diaminohydroxyphosphoribosylaminopyrimidine deaminase / 5-amino-6-(5-phosphoribosylamino)uracil reductase: B224_0818.
Step 3: 5-Amino-6-(5'-phosphoribosylamino)uracil <=> 5-Amino-6-(5'-phospho-D-ribitylamino)uracil. 5-Amino-6-(5'-phospho-D-ribitylamino)uracil + NADP+ <=> 5-Amino-6-(5'-phosphoribosylamino)uracil + NADPH + H+ (R03458, EC 1.1.1.193). Catalysed by diaminohydroxyphosphoribosylaminopyrimidine deaminase / 5-amino-6-(5-phosphoribosylamino)uracil reductase: B224_0818.
Step 4: 5-Amino-6-(5'-phospho-D-ribitylamino)uracil <=> 5-Amino-6-(1-D-ribitylamino)uracil. 5-Amino-6-(5'-phospho-D-ribitylamino)uracil + H2O <=> 5-Amino-6-(1-D-ribitylamino)uracil + Orthophosphate (R07280, EC 3.1.3.104). Catalysed by FMN hydrolase / 5-amino-6-(5-phospho-D-ribitylamino)uracil phosphatase: B224_5949.
Step 5: New starting compound: D-Ribulose 5-phosphate <=> L-3,4-Dihydroxybutan-2-one 4-phosphate. D-Ribulose 5-phosphate <=> L-3,4-Dihydroxybutan-2-one 4-phosphate + Formate (R07281, EC 4.1.99.12). Catalysed by 3,4-dihydroxy 2-butanone 4-phosphate synthase: B224_3875; 3,4-dihydroxy 2-butanone 4-phosphate synthase / GTP cyclohydrolase II: B224_0822.
Step 6: 5-Amino-6-(1-D-ribitylamino)uracil + L-3,4-Dihydroxybutan-2-one 4-phosphate <=> 6,7-Dimethyl-8-(D-ribityl)lumazine. 5-Amino-6-(1-D-ribitylamino)uracil + L-3,4-Dihydroxybutan-2-one 4-phosphate <=> 6,7-Dimethyl-8-(D-ribityl)lumazine + 2 H2O + Orthophosphate (R04457, EC 2.5.1.78). Catalysed by 6,7-dimethyl-8-ribityllumazine synthase: B224_0824.
Step 7: 6,7-Dimethyl-8-(D-ribityl)lumazine <=> Riboflavin. Reaction R00066.
Step 8: Riboflavin <=> FMN. ATP + Riboflavin <=> ADP + FMN (R00549, EC 2.7.1.26). Catalysed by riboflavin kinase / FMN adenylyltransferase: B224_4554.
Step 9: FMN <=> FAD. ATP + FMN <=> Diphosphate + FAD (R00161, EC 2.7.7.2). Catalysed by riboflavin kinase / FMN adenylyltransferase: B224_4554.

Reaction sequence 16 (genes listed for only part of it)
Step 1: Sulfur-carrier protein <=> Adenylyl-[sulfur-carrier protein]. Sulfur-carrier protein + ATP <=> Adenylyl-[sulfur-carrier protein] + Diphosphate (R07459, EC 2.7.7.73). Catalysed by sulfur carrier protein ThiS adenylyltransferase: B224_6005.
Step 2: Adenylyl-[sulfur-carrier protein] <=> Thiocarboxy-[sulfur-carrier protein]. [Enzyme]-S-sulfanylcysteine + Adenylyl-[sulfur-carrier protein] + Reduced acceptor <=> AMP + Thiocarboxy-[sulfur-carrier protein] + [Enzyme]-cysteine + Acceptor (R07461, EC 2.8.1.4). Catalysed by tRNA uracil 4-sulfurtransferase: B224_1425.
Step 3: New starting compound: L-Tyrosine <=> Iminoglycine. L-Tyrosine + S-Adenosyl-L-methionine + Reduced acceptor <=> Iminoglycine + 4-Cresol + 5'-Deoxyadenosine + L-Methionine + Acceptor (R10246, EC 4.1.99.19). Catalysed by 2-iminoacetate synthase: B224_6001.
Step 4: 1-Deoxy-D-xylulose 5-phosphate + Iminoglycine + Thiocarboxy-[sulfur-carrier protein] <=> 2-[(2R,5Z)-2-Carboxy-4-methylthiazol-5(2H)-ylidene]ethyl phosphate. 1-Deoxy-D-xylulose 5-phosphate + Iminoglycine + Thiocarboxy-[sulfur-carrier protein] <=> 2-[(2R,5Z)-2-Carboxy-4-methylthiazol-5(2H)-ylidene]ethyl phosphate + Sulfur-carrier protein + 2 H2O (R10247, EC 2.8.1.10). Catalysed by thiazole synthase: B224_6002.
Step 5: 2-[(2R,5Z)-2-Carboxy-4-methylthiazol-5(2H)-ylidene]ethyl phosphate <=> 2-(2-Carboxy-4-methylthiazol-5-yl)ethyl phosphate. Reaction R09977.
Step 6: New starting compound: Aminoimidazole ribotide <=> 4-Amino-2-methyl-5-(phosphooxymethyl)pyrimidine. Aminoimidazole ribotide + S-Adenosyl-L-methionine <=> 4-Amino-2-methyl-5-(phosphooxymethyl)pyrimidine + 5'-Deoxyadenosine + L-Methionine + Formate + CO (R03472, EC 4.1.99.17). Catalysed by phosphomethylpyrimidine synthase: B224_6007.
Step 7: 4-Amino-2-methyl-5-(phosphooxymethyl)pyrimidine <=> 4-Amino-5-hydroxymethyl-2-methylpyrimidine diphosphate. ATP + 4-Amino-2-methyl-5-(phosphooxymethyl)pyrimidine <=> ADP + 4-Amino-5-hydroxymethyl-2-methylpyrimidine diphosphate (R04509, EC 2.7.4.7). Catalysed by hydroxymethylpyrimidine kinase / phosphomethylpyrimidine kinase / thiamine-phosphate diphosphorylase: B224_6006.
Step 8: 4-Amino-5-hydroxymethyl-2-methylpyrimidine diphosphate + 2-(2-Carboxy-4-methylthiazol-5-yl)ethyl phosphate <=> Thiamin monophosphate. 4-Amino-5-hydroxymethyl-2-methylpyrimidine diphosphate + 2-(2-Carboxy-4-methylthiazol-5-yl)ethyl phosphate <=> Thiamin monophosphate + Diphosphate + CO2 (R10712, EC 2.5.1.3). Catalysed by hydroxymethylpyrimidine kinase / phosphomethylpyrimidine kinase / thiamine-phosphate diphosphorylase: B224_6006.
Step 9: Thiamin monophosphate <=> Thiamin diphosphate. ATP + Thiamin monophosphate <=> ADP + Thiamin diphosphate (R00617, EC 2.7.4.16). Catalysed by thiamine-monophosphate kinase: B224_0826.

Reaction sequence 17
Step 1: ADP <=> dADP. dADP + Thioredoxin disulfide + H2O <=> Thioredoxin + ADP (R02017, EC 1.17.4.1). Catalysed by ribonucleoside-diphosphate reductase alpha chain: B224_2385, B224_4480; ribonucleoside-diphosphate reductase beta chain: B224_2387.
Step 2: dADP <=> dATP. ATP + dADP <=> ADP + dATP (R01137, EC 2.7.4.6). Catalysed by nucleoside-diphosphate kinase: B224_2774.
Step 3: New starting compound: GDP <=> dGDP. dGDP + Thioredoxin disulfide + H2O <=> GDP + Thioredoxin (R02019, EC 1.17.4.1). Catalysed by ribonucleoside-diphosphate reductase alpha chain: B224_2385, B224_4480; ribonucleoside-diphosphate reductase beta chain: B224_2387.
Step 4: dGDP <=> dGTP. ATP + dGDP <=> ADP + dGTP (R01857, EC 2.7.4.6). Catalysed by nucleoside-diphosphate kinase: B224_2774.
Step 5: New starting compound: CDP <=> dCDP. dCDP + Thioredoxin disulfide + H2O <=> Thioredoxin + CDP (R02024, EC 1.17.4.1). Catalysed by ribonucleoside-diphosphate reductase alpha chain: B224_2385, B224_4480; ribonucleoside-diphosphate reductase beta chain: B224_2387.
Step 6: dCDP <=> dCTP. ATP + dCDP <=> ADP + dCTP (R02326, EC 2.7.4.6). Catalysed by nucleoside-diphosphate kinase: B224_2774.
Step 7: New starting compound: UDP <=> dUDP. dUDP + Thioredoxin disulfide + H2O <=> Thioredoxin + UDP (R02018, EC 1.17.4.1). Catalysed by ribonucleoside-diphosphate reductase alpha chain: B224_2385, B224_4480; ribonucleoside-diphosphate reductase beta chain: B224_2387.
Step 8: dUDP <=> dUTP. ATP + dUDP <=> ADP + dUTP (R02331, EC 2.7.4.6). Catalysed by nucleoside-diphosphate kinase: B224_2774.

Reaction sequence 18
Step 1: Oxaloacetate <=> Phosphoenolpyruvate. ATP + Oxaloacetate <=> ADP + Phosphoenolpyruvate + CO2 (R00341, EC 4.1.1.49). Catalysed by phosphoenolpyruvate carboxykinase (ATP): B224_0266.
Step 2: Phosphoenolpyruvate <=> 2-Phospho-D-glycerate. Reaction R00658 (B224_0405), as in step 9 of reaction sequence 7.
Step 3: 2-Phospho-D-glycerate <=> 3-Phospho-D-glycerate. Reaction R01518 (B224_5535), as in step 8 of reaction sequence 7.
Step 4: 3-Phospho-D-glycerate <=> 3-Phospho-D-glyceroyl phosphate. Reaction R01512 (B224_0363), as in step 7 of reaction sequence 7.
Step 5: 3-Phospho-D-glyceroyl phosphate <=> D-Glyceraldehyde 3-phosphate. Reaction R01061 (B224_0775, B224_5830), as in step 6 of reaction sequence 7.
Step 6: D-Glyceraldehyde 3-phosphate <=> Glycerone phosphate. Reaction R01015 (B224_2438), as in step 5 of reaction sequence 7.
Step 7: Glycerone phosphate + D-Glyceraldehyde 3-phosphate <=> D-Fructose 1,6-bisphosphate. Reaction R01068 (B224_0365), as in step 4 of reaction sequence 7.
Step 8: D-Fructose 1,6-bisphosphate <=> D-Fructose 6-phosphate. D-Fructose 1,6-bisphosphate + H2O <=> D-Fructose 6-phosphate + Orthophosphate (R00762, EC 3.1.3.11). Catalysed by fructose-1,6-bisphosphatase II: B224_5972; fructose-1,6-bisphosphatase I: B224_2586.

Reaction sequence 19
Step 1: Chorismate <=> 4-Hydroxybenzoate. Reaction R01302 (B224_5712), as in step 1 of reaction sequence 13.
Step 2: 4-Hydroxybenzoate + all-trans-Polyprenyl diphosphate <=> 4-Hydroxy-3-polyprenylbenzoate. Reaction R05000 (B224_5713), as in step 2 of reaction sequence 13.
Step 3: 4-Hydroxy-3-polyprenylbenzoate <=> 2-Polyprenylphenol. Reaction R04985 (B224_5609, B224_0477), as in step 3 of reaction sequence 13.
Step 4: 2-Polyprenylphenol <=> 2-Polyprenyl-6-hydroxyphenol. 2-Polyprenylphenol + Prephenate + Acceptor <=> 2-Polyprenyl-6-hydroxyphenol + Phenylpyruvate + CO2 + Reduced acceptor (R13439, EC 1.97.1.15). Catalysed by 2-(all-trans-polyprenyl)phenol 6-hydroxylase (prephenate) UbiU: B224_2791; 2-(all-trans-polyprenyl)phenol 6-hydroxylase (prephenate) UbiV: B224_2792.
Step 5: 2-Polyprenyl-6-hydroxyphenol <=> 2-Polyprenyl-6-methoxyphenol. Reaction R08769 (B224_2382), as in step 5 of reaction sequence 13.
Step 6: 2-Polyprenyl-6-methoxyphenol <=> 2-Methoxy-6-all-trans-polyprenyl-1,4-benzoquinol. 2-Polyprenyl-6-methoxyphenol + Prephenate + Acceptor <=> 2-Methoxy-6-all-trans-polyprenyl-1,4-benzoquinol + Phenylpyruvate + CO2 + Reduced acceptor (R13440, EC 1.97.1.15). Catalysed by 2-(all-trans-polyprenyl)phenol 6-hydroxylase (prephenate) UbiU: B224_2791; 2-(all-trans-polyprenyl)phenol 6-hydroxylase (prephenate) UbiV: B224_2792.
Step 7: 2-Methoxy-6-all-trans-polyprenyl-1,4-benzoquinol <=> 5-Methoxy-2-methyl-3-(all-trans-polyprenyl)benzene-1,4-diol. Reaction R09737 (B224_5585), as in step 7 of reaction sequence 13.
Step 8: 5-Methoxy-2-methyl-3-(all-trans-polyprenyl)benzene-1,4-diol <=> 3-Demethylubiquinol. 5-Methoxy-2-methyl-3-(all-trans-polyprenyl)benzene-1,4-diol + Prephenate + Acceptor <=> 3-Demethylubiquinol + Phenylpyruvate + CO2 + Reduced acceptor (R13441, EC 1.97.1.15). Catalysed by 2-(all-trans-polyprenyl)phenol 6-hydroxylase (prephenate) UbiU: B224_2791; 2-(all-trans-polyprenyl)phenol 6-hydroxylase (prephenate) UbiV: B224_2792.
Step 9: 3-Demethylubiquinol <=> Ubiquinol. Reaction R12657 (B224_2382), as in step 9 of reaction sequence 13.

Reaction sequence 20
Step 1: Oxaloacetate + Propanoyl-CoA <=> 2-Methylcitrate. 2-Methylcitrate + CoA <=> Propanoyl-CoA + Oxaloacetate + H2O (R00931, EC 2.3.3.5). Catalysed by 2-methylcitrate synthase: B224_2927.
Step 2: 2-Methylcitrate <=> 2-Methyl-trans-aconitate. 2-Methylcitrate <=> 2-Methyl-trans-aconitate + H2O (R11263, EC 4.2.1.117). Catalysed by 2-methylcitrate dehydratase (2-methyl-trans-aconitate forming): B224_2929.
Step 3: 2-Methyl-trans-aconitate <=> (Z)-But-2-ene-1,2,3-tricarboxylate (R11264, EC 5.3.3.-). Catalysed by 2-methylaconitate isomerase: B224_2931.
Step 4: (Z)-But-2-ene-1,2,3-tricarboxylate <=> (2S,3R)-3-Hydroxybutane-1,2,3-tricarboxylate. (2S,3R)-3-Hydroxybutane-1,2,3-tricarboxylate <=> (Z)-But-2-ene-1,2,3-tricarboxylate + H2O (R04425, EC 4.2.1.99). Catalysed by aconitate hydratase 2 / 2-methylisocitrate dehydratase: B224_0132.
Step 5: (2S,3R)-3-Hydroxybutane-1,2,3-tricarboxylate <=> Succinate. (2S,3R)-3-Hydroxybutane-1,2,3-tricarboxylate <=> Pyruvate + Succinate (R00409, EC 4.1.3.30). Catalysed by isocitrate/methylisocitrate lyase: B224_3225; methylisocitrate lyase: B224_2925.
Step 6: Succinate <=> Fumarate. Reaction R02164 (B224_2700, B224_2699, B224_2703, B224_2702, B224_0930, B224_0932, B224_0933, B224_0934), as in step 8 of reaction sequence 3.
Step 7: Fumarate <=> (S)-Malate. Reaction R01082 (B224_2048, B224_4270), as in step 9 of reaction sequence 3.
Step 8: (S)-Malate <=> Oxaloacetate. Reaction R00342 (B224_4585), as in step 10 of reaction sequence 3.

Reaction sequence 21
Step 1: Phosphoenolpyruvate + D-Erythrose 4-phosphate <=> 2-Dehydro-3-deoxy-D-arabino-heptonate 7-phosphate. Phosphoenolpyruvate + D-Erythrose 4-phosphate + H2O <=> 2-Dehydro-3-deoxy-D-arabino-heptonate 7-phosphate + Orthophosphate (R01826, EC 2.5.1.54). Catalysed by 3-deoxy-7-phosphoheptulonate synthase: B224_1287.
Step 2: 2-Dehydro-3-deoxy-D-arabino-heptonate 7-phosphate <=> 3-Dehydroquinate. 2-Dehydro-3-deoxy-D-arabino-heptonate 7-phosphate <=> 3-Dehydroquinate + Orthophosphate (R03083, EC 4.2.3.4). Catalysed by 3-dehydroquinate synthase: B224_0895.
Step 3: 3-Dehydroquinate <=> 3-Dehydroshikimate. 3-Dehydroquinate <=> 3-Dehydroshikimate + H2O (R03084, EC 4.2.1.10). Catalysed by 3-dehydroquinate dehydratase II: B224_0796.
Step 4: 3-Dehydroshikimate <=> Shikimate. Shikimate + NADP+ <=> 3-Dehydroshikimate + NADPH + H+ (R02413, EC 1.1.1.25). Catalysed by shikimate dehydrogenase: B224_5490.
Step 5: Shikimate <=> Shikimate 3-phosphate. ATP + Shikimate <=> ADP + Shikimate 3-phosphate (R02412, EC 2.7.1.71). Catalysed by shikimate kinase: B224_0897.
Step 6: Shikimate 3-phosphate <=> 5-O-(1-Carboxyvinyl)-3-phosphoshikimate. Phosphoenolpyruvate + Shikimate 3-phosphate <=> Orthophosphate + 5-O-(1-Carboxyvinyl)-3-phosphoshikimate (R03460, EC 2.5.1.19). Catalysed by 3-phosphoshikimate 1-carboxyvinyltransferase: B224_1679.
Step 7: 5-O-(1-Carboxyvinyl)-3-phosphoshikimate <=> Chorismate. 5-O-(1-Carboxyvinyl)-3-phosphoshikimate <=> Chorismate + Orthophosphate (R01714, EC 4.2.3.5). Catalysed by chorismate synthase: B224_2405.

Reaction sequence 22
Step 1: D-Erythrose 4-phosphate <=> 4-Phospho-D-erythronate. D-Erythrose 4-phosphate + NAD+ + H2O <=> 4-Phospho-D-erythronate + NADH + H+ (R01825, EC 1.2.1.72). Catalysed by D-erythrose 4-phosphate dehydrogenase: B224_0362.
Step 2: 4-Phospho-D-erythronate <=> 2-Oxo-3-hydroxy-4-phosphobutanoate. 4-Phospho-D-erythronate + NAD+ <=> 2-Oxo-3-hydroxy-4-phosphobutanoate + NADH + H+ (R04210, EC 1.1.1.290). Catalysed by erythronate-4-phosphate dehydrogenase: B224_2948.
Step 3: 2-Oxo-3-hydroxy-4-phosphobutanoate <=> O-Phospho-4-hydroxy-L-threonine. O-Phospho-4-hydroxy-L-threonine + 2-Oxoglutarate <=> 2-Oxo-3-hydroxy-4-phosphobutanoate + L-Glutamate (R05085, EC 2.6.1.52). Catalysed by phosphoserine aminotransferase: B224_1678.
Step 4: O-Phospho-4-hydroxy-L-threonine <=> 2-Amino-3-oxo-4-phosphonooxybutyrate. O-Phospho-4-hydroxy-L-threonine + NAD+ <=> 2-Amino-3-oxo-4-phosphonooxybutyrate + NADH + H+ (R05681, EC 1.1.1.262). Catalysed by 4-hydroxythreonine-4-phosphate dehydrogenase: B224_4365.
Step 5: 2-Amino-3-oxo-4-phosphonooxybutyrate <=> 3-Amino-2-oxopropyl phosphate. 2-Amino-3-oxo-4-phosphonooxybutyrate <=> 3-Amino-2-oxopropyl phosphate + CO2 (R07406, EC 1.1.1.262). Catalysed by 4-hydroxythreonine-4-phosphate dehydrogenase: B224_4365.
Step 6: 3-Amino-2-oxopropyl phosphate <=> Pyridoxine phosphate. 3-Amino-2-oxopropyl phosphate + 1-Deoxy-D-xylulose 5-phosphate <=> Pyridoxine phosphate + Orthophosphate + 2 H2O (R05838, EC 2.6.99.2). Catalysed by pyridoxine 5-phosphate synthase: B224_0391.
Step 7: Pyridoxine phosphate <=> Pyridoxal phosphate. Pyridoxine phosphate + Oxygen <=> Hydrogen peroxide + Pyridoxal phosphate (R00278, EC 1.4.3.5). Catalysed by pyridoxamine 5'-phosphate oxidase: B224_1198.

Reaction sequence 23
Step 1: D-Fructose 6-phosphate <=> D-Glucosamine 6-phosphate. L-Glutamine + D-Fructose 6-phosphate <=> L-Glutamate + D-Glucosamine 6-phosphate (R00768, EC 2.6.1.16). Catalysed by glutamine---fructose-6-phosphate transaminase (isomerizing): B224_5397.
Step 2: D-Glucosamine 6-phosphate <=> alpha-D-Glucosamine 1-phosphate. alpha-D-Glucosamine 1-phosphate <=> D-Glucosamine 6-phosphate (R02060, EC 5.4.2.10). Catalysed by phosphoglucosamine mutase: B224_0852.
Step 3: alpha-D-Glucosamine 1-phosphate <=> N-Acetyl-alpha-D-glucosamine 1-phosphate. Acetyl-CoA + alpha-D-Glucosamine 1-phosphate <=> CoA + N-Acetyl-alpha-D-glucosamine 1-phosphate (R05332, EC 2.3.1.157). Catalysed by bifunctional UDP-N-acetylglucosamine pyrophosphorylase / glucosamine-1-phosphate N-acetyltransferase: B224_5387.
Step 4: N-Acetyl-alpha-D-glucosamine 1-phosphate <=> UDP-N-acetyl-alpha-D-glucosamine. UTP + N-Acetyl-alpha-D-glucosamine 1-phosphate <=> Diphosphate + UDP-N-acetyl-alpha-D-glucosamine (R00416, EC 2.7.7.23). Catalysed by bifunctional UDP-N-acetylglucosamine pyrophosphorylase / glucosamine-1-phosphate N-acetyltransferase: B224_5387.

Name of this pathway: Metabolic pathways - Aeromonas media
KEGG pathway amed01100
